Nitrogen cycle - Thioalkalivibrio versutus
KEGG pathway tvr01310
Organism: Thioalkalivibrio versutus (Prokaryotes > Bacteria > other Gammaproteobacteria > Thioalkalivibrio)
Derived from the reference map by orthology, which does not show that the pathway is active here.
Class: Pathway map

This map is essentially the same as map00910 Nitrogen metabolism, but an emphasis here is how chemical compounds are transformed as a biogeochemical cycle and how different microorganisms are involved in specific transformation processes represented by KEGG module M numbers. They include: nitrogen fixation of converting atmospheric nitrogen to ammonia by diazotrophs, such as Rhizobium and Klebsiella, nitrification or oxidation of ammonia to nitrite and nitrate by denitrifying bacteria, such as Nitrosospira, denitrification or reduction of nitrate ultimately to molecular nitrogen by denitrifying bacteria, such as Pseudomonas, dissimilatory nitrate reduction from nitrate to ammonia by many bacteria including Enterobacteria, and annamox or anaerobic ammonium oxidation for conversion of nitrite and ammonium ion directly to molecular nitrogen by certain Planctomycetota. In the nitrogen cycle, eukaryotes are involved only in the energy-consuming assimilatory nitrate reduction. More details of organism groups responsible for each transformation step can be viewed from Taxonomy mapping.

## Assimilatory nitrate reduction, nitrate => ammonia (module M00531, complete in this genome)
(1) Nitrate => Nitrite. Nitrite + Acceptor + H2O <=> Nitrate + Reduced acceptor (R00798, EC 1.7.99.-). Catalysed by assimilatory nitrate reductase catalytic subunit: TVD_03430.
(2) Nitrite => Ammonia. Ammonia + 3 NAD+ + 2 H2O <=> Nitrite + 3 NADH + 3 H+ (R00787, EC 1.7.1.4). Catalysed by nitrite reductase [NAD(P)H] small subunit: TVD_03425; nitrite reductase [NAD(P)H] large subunit: TVD_03420. Alternatively: Ammonia + 3 NADP+ + 2 H2O <=> Nitrite + 3 NADPH + 3 H+ (R00789, EC 1.7.1.4). Catalysed by nitrite reductase [NAD(P)H] small subunit: TVD_03425; nitrite reductase [NAD(P)H] large subunit: TVD_03420.

## Further reactions
  Nitrite => Nitric oxide. Nitric oxide + H2O + Ferricytochrome c <=> Nitrite + Ferrocytochrome c + H+ (R00783, EC 1.7.2.1). Catalysed by nitrite reductase (NO-forming): TVD_03855.
  Nitrite => Nitric oxide. Nitric oxide + H2O + Oxidized azurin <=> Nitrite + Reduced azurin + H+ (R00785, EC 1.7.2.1). Catalysed by nitrite reductase (NO-forming): TVD_03855.

## Modules complete in this genome
  Assimilatory nitrate reduction, nitrate => ammonia (M00531)
